One subsystem of Bacteroides_59 (cgj-tang/MAMBO_MCMC_run), a genome-scale metabolic model of an organism or community that the file does not name: 8 reactions and 6 genes.
The model file names no subsystems; reactions are grouped by the subsystem or pathway that their identifiers have in BiGG, VMH, KEGG or MetaCyc, so a group may be only a fragment of its pathway.

1. Isocitrate:NADP+ oxidoreductase (decarboxylating), EC 1.1.1.42
   NADP + Isocitrate <=> NADPH + H+ + Oxalosuccinate  (cytosol_0)
   Genes: kb|g.1678.peg.3295

2. Oxalosuccinate:NADP+ oxidoreductase (decarboxylating), EC 1.1.1.42, 4.1.1.-
   H+ + Oxalosuccinate => CO2 + 2-Oxoglutarate  (cytosol_0)
   Genes: kb|g.1678.peg.3295

3. (S)-malate:NAD+ oxidoreductase, EC 1.1.1.299, 1.1.1.37
   NAD + L-Malate <=> NADH + Oxaloacetate + H+  (cytosol_0)
   Genes: kb|g.1678.peg.2601

4. Citrate oxaloacetate-lyase ((pro-3S)-CH2COO- -> acetyl-CoA), EC 2.3.3.1, 2.3.3.16, 2.3.3.3
   H2O + Acetyl-CoA + Oxaloacetate => CoA + H+ + Citrate  (cytosol_0)
   Genes: kb|g.1678.peg.3360

5. citrate hydro-lyase, EC 4.2.1.3, 4.2.1.4
   Citrate <=> H2O + cis-Aconitate  (cytosol_0)
   Genes: unknown gene and (kb|g.1678.peg.3610)

6. isocitrate hydro-lyase, EC 4.2.1.3
   Isocitrate <=> H2O + cis-Aconitate  (cytosol_0)
   Genes: unknown gene and (kb|g.1678.peg.3610)

7. Pyruvate:carbon-dioxide ligase (ADP-forming), EC 6.4.1.1
   ATP + Pyruvate + H2CO3 <=> ADP + Phosphate + Oxaloacetate + H+  (cytosol_0)
   Genes: kb|g.1678.peg.1614

8. (S)-Malate hydro-lyase, EC 4.2.1.2
   L-Malate <=> H2O + Fumarate  (cytosol_0)
   Genes: kb|g.1678.peg.2743

Subsystem: Citrate cycle (TCA cycle)